Selenoamino acid metabolism in an organism or community that the file does not name
Subsystem of P3_C9 (Mvgnu/glyclact), a genome-scale metabolic model of an organism or community that the file does not name. It holds 6 reactions and 4 genes.
The model file names no subsystems; reactions are grouped by the subsystem or pathway that their identifiers have in BiGG, VMH, KEGG or MetaCyc, so a group may be only a fragment of its pathway.

1. Se-Adenosylselenohomocysteine hydrolase, EC 3.3.1.1
   H2O + Se-Adenosylselenohomocysteine -> Adenosine + Selenohomocysteine  (cytosol)
   Genes: ANFKBPLA_01134
   MetaNetX MNXR104302

2. Se-Adenosylselenohomocysteine hydrolase, EC 3.3.1.1
   H2O + Se-Adenosylselenohomocysteine <-> Adenosine + Selenohomocysteine  (cytosol)
   MetaNetX MNXR104302

3. Selenate adenylyltransferase, EC 2.7.7.4
   ATP + H+ + Selenate -> Adenylylselenate + Diphosphate  (cytosol)
   Genes: ANFKBPLA_01267
   MetaNetX MNXR104310

4. Adenylyl-selenate kinase, EC 2.7.1.25
   Adenylylselenate + ATP -> 3'-Phosphoadenylylselenate + ADP + H+  (cytosol)
   Genes: ANFKBPLA_01267
   MetaNetX MNXR95491

5. O3-Acetyl-L-serine acetate-lyase (adding hydrogen sulfide), cytosol, EC 2.5.1.47
   O-Acetyl-L-serine + Selenide -> Acetate + Selenocysteine  (cytosol)
   KEGG R03601; MetaNetX MNXR95414

6. Selenocysteine lyase (nadph)
   NADPH + Selenocysteine -> L-Alanine + NADP+ + Selenide  (cytosol)
   Genes: ANFKBPLA_00015 or ANFKBPLA_02429
   MetaNetX MNXR104313